Lysine degradation - Pseudomonas syringae CC1557
KEGG pathway psyr00310
Organism: Pseudomonas syringae CC1557 (Prokaryotes > Bacteria > other Gammaproteobacteria > Pseudomonas)
Derived from the reference map by orthology, which does not show that the pathway is active here.
Class: Metabolism > Amino acid metabolism

Lysine degradation, bacteria, L-lysine => glutarate => succinate/acetyl-CoA (module M00957, complete in this genome):
Step 1: L-Lysine => 5-Aminopentanamide. L-Lysine + Oxygen <=> 5-Aminopentanamide + CO2 + H2O (R00449, EC 1.13.12.2). Catalysed by lysine 2-monooxygenase: N018_02455.
Step 2: 5-Aminopentanamide => 5-Aminopentanoate. 5-Aminopentanamide + H2O <=> 5-Aminopentanoate + Ammonia (R02273, EC 3.5.1.30). Catalysed by 5-aminopentanamidase: N018_02450.
Step 3: 5-Aminopentanoate <=> 5-Oxopentanoate. 5-Aminopentanoate + 2-Oxoglutarate <=> 5-Oxopentanoate + L-Glutamate (R02274, EC 2.6.1.48). Catalysed by 4-aminobutyrate aminotransferase / (S)-3-amino-2-methylpropionate transaminase / 5-aminovalerate transaminase: N018_24790, N018_07910; 5-aminovalerate/4-aminobutyrate aminotransferase: N018_24535.
Step 4: 5-Oxopentanoate <=> Glutarate. 5-Oxopentanoate + NAD+ + H2O <=> Glutarate + NADH + H+ (R02401, EC 1.2.1.20). Catalysed by succinate-semialdehyde dehydrogenase / glutarate-semialdehyde dehydrogenase: N018_15240, gabD (N018_24540), N018_14265, gabD (N018_00925).
Step 5: Glutarate + 2-Oxoglutarate => (S)-2-Hydroxyglutarate + Succinate. Reaction R12216. No gene is listed for this step.
Step 6: (S)-2-Hydroxyglutarate => 2-Oxoglutarate. Reaction R12217. No gene is listed for this step.
Step 7: From the product of step 4: Glutarate => Glutaryl-CoA. Glutarate + Succinyl-CoA <=> Glutaryl-CoA + Succinate (R13035, EC 2.8.3.-). Catalysed by glutaryl-CoA transferase: N018_25315.
Step 8: Glutaryl-CoA => Crotonoyl-CoA. Glutaryl-CoA + Electron-transferring flavoprotein <=> Crotonoyl-CoA + Reduced electron-transferring flavoprotein + CO2 (R02488, EC 1.3.8.6). Catalysed by glutaryl-CoA dehydrogenase: N018_25320.
Step 9: Crotonoyl-CoA => (S)-3-Hydroxybutanoyl-CoA. (S)-3-Hydroxybutanoyl-CoA <=> Crotonoyl-CoA + H2O (R03026, EC 4.2.1.17). Catalysed by enoyl-CoA hydratase: N018_15030, N018_08745, N018_11390; 3-hydroxyacyl-CoA dehydrogenase / enoyl-CoA hydratase / 3-hydroxybutyryl-CoA epimerase / enoyl-CoA isomerase: fadB (N018_16510).
Step 10: (S)-3-Hydroxybutanoyl-CoA <=> Acetoacetyl-CoA. (S)-3-Hydroxybutanoyl-CoA + NAD+ <=> Acetoacetyl-CoA + NADH + H+ (R01975, EC 1.1.1.35). Catalysed by 3-hydroxyacyl-CoA dehydrogenase / enoyl-CoA hydratase / 3-hydroxybutyryl-CoA epimerase / enoyl-CoA isomerase: fadB.
Step 11: Acetoacetyl-CoA => Acetyl-CoA. 2 Acetyl-CoA <=> CoA + Acetoacetyl-CoA (R00238, EC 2.3.1.9). Catalysed by acetyl-CoA C-acetyltransferase: N018_21570, N018_03645, N018_11385.

Further reactions:
* Delta1-Piperideine-2-carboxylate => L-Pipecolate. L-Pipecolate + NADP+ <=> Delta1-Piperideine-2-carboxylate + NADPH + H+ (R02203, EC 1.5.1.21). Catalysed by delta1-piperideine-2-carboxylate reductase: N018_10045.
* L-2-Aminoadipate 6-semialdehyde <=> L-2-Aminoadipate (R13037). Catalysed by L-aminoadipate-semialdehyde dehydrogenase: N018_07915.
* L-2-Aminoadipate <=> 2-Oxoadipate. L-2-Aminoadipate + 2-Oxoglutarate <=> 2-Oxoadipate + L-Glutamate (R01939, EC 2.6.1.39). Catalysed by 2-aminoadipate transaminase: N018_07910.
* [Dihydrolipoyllysine-residue succinyltransferase] S-glutaryldihydrolipoyllysine => Glutaryl-CoA. Glutaryl-CoA + Enzyme N6-(dihydrolipoyl)lysine <=> CoA + [Dihydrolipoyllysine-residue succinyltransferase] S-glutaryldihydrolipoyllysine (R02571, EC 2.3.1.61). Catalysed by 2-oxoglutarate dehydrogenase E2 component (dihydrolipoamide succinyltransferase): N018_09380.
* Enzyme N6-(dihydrolipoyl)lysine => Enzyme N6-(lipoyl)lysine. Enzyme N6-(dihydrolipoyl)lysine + NAD+ <=> Enzyme N6-(lipoyl)lysine + NADH + H+ (R07618, EC 1.8.1.4). Catalysed by dihydrolipoyl dehydrogenase: N018_09385.
* L-Hydroxylysine => 5-Phosphooxy-L-lysine. GTP + L-Hydroxylysine <=> GDP + 5-Phosphooxy-L-lysine (R03378, EC 2.7.1.81). Catalysed by hydroxylysine kinase: N018_14220.
* 4-Trimethylammoniobutanal => 4-Trimethylammoniobutanoate. 4-Trimethylammoniobutanal + NAD+ + H2O <=> 4-Trimethylammoniobutanoate + NADH + H+ (R03283, EC 1.2.1.3). Catalysed by aldehyde dehydrogenase (NAD+): N018_17140, N018_07865, N018_07915.

Modules complete in this genome:
* Lysine degradation, bacteria, L-lysine => glutarate => succinate/acetyl-CoA (M00957)
